A KEGG organism pathway
Organism: Micrococcus sp. HOU01 (Prokaryotes > Bacteria > Actinomycetota > Micrococcus)
Genes are placed on KEGG's reference pathway by orthology. The organism may not use every step.
Only part of this genome's gene assignments is listed here.

## Reactions
* Ammonia => L-Glutamine. ATP + L-Glutamate + Ammonia <=> ADP + Orthophosphate + L-Glutamine (R00253, EC 6.3.1.2). Catalysed by glutamine synthetase: glnA (SOY78_05715), glnA (SOY78_05730).
* L-Glutamate <=> Ammonia. L-Glutamate + NADP+ + H2O <=> 2-Oxoglutarate + Ammonia + NADPH + H+ (R00248, EC 1.4.1.13, 1.4.1.4). Catalysed by glutamate dehydrogenase (NADP+): gdhA (SOY78_10525); glutamate synthase (NADPH) large chain: gltB (SOY78_07090).
* L-Glutamine => L-Glutamate. 2 L-Glutamate + NADP+ <=> L-Glutamine + 2-Oxoglutarate + NADPH + H+ (R00114, EC 1.4.1.13). Catalysed by glutamate synthase (NADPH) large chain: gltB.

Name of this pathway: Nitrogen metabolism - Micrococcus sp. HOU01
KEGG pathway micu00910
Class: Metabolism > Energy metabolism

The biological process of the nitrogen cycle is a complex interplay among different microorganisms catalyzing different reactions, where nitrogen is found in various oxidation states ranging from +5 in nitrate to -3 in ammonia. The core nitrogen cycle involves four reduction pathways and two oxidation pathways. Nitrogen fixation is the process of reducing atmospheric molecular nitrogen to ammonia, a biologically useful reduced form incorporated into amino acids and other vital compounds. The ability of fixing atmospheric nitrogen by the nitrogenase enzyme complex is present in restricted prokaryotes (diazotrophs). The other reduction pathways are assimilatory nitrate reduction and dissimilatory nitrate reduction both for conversion to ammonia, and denitrification. Denitrification is a respiration in which nitrate or nitrite is reduced as a terminal electron acceptor under low oxygen or anoxic conditions, producing gaseous nitrogen compounds (N2, NO and N2O) to the atmosphere. The two oxidation pathways are nitrification and anaerobic ammonium oxidation (anammox). Nitrification is the oxidation of ammonia (NH3) with oxygen into nitrite followed by the oxidation of nitrite into nitrate. The first step is performed by ammonia-oxidizing microorganisms (e.g., Nitrosomonas and Nitrosococcus) and the second step by nitrite-oxidizing microorganisms (e.g., Nitrobacter). Anammox is a biochemical process of oxidizing ammonium (NH4+) into dinitrogen gas (N2) using nitrite as an electron acceptor. It occurs in the anammoxosome, a membrane bound compartment inside the cytoplasm, of anammox bacteria (e.g., Planctomycetes).
